Folate biosynthesis in Clostridioides difficile 630
Subsystem of 272563.120 (emmamglass/PATHGENN), a genome-scale metabolic model of Clostridioides difficile 630. It holds 13 reactions and 16 genes.
The model file names no subsystems; reactions are grouped by the subsystem or pathway that their identifiers have in BiGG, VMH, KEGG or MetaCyc, so a group may be only a fragment of its pathway.
Identifiers like cdf:CD630_17130 are KEGG genes, often of other species, which seem to stand in for this genome's matching genes.

- H2O + GTP => 8-amino-2,12,12-trihydroxy-4,4a,5a,6,9,10,11,11a,12,12a-decahydro-[1,3,2]dioxaphosphinino[4',5':5,6]pyrano[3,2-g]pteridine 2-oxide + PPi + H+ in the cytosol. Molybdenum Cofactor Biosynthesis Protein 1 (EC 4.1.99.18), encoded by cdf:CD630_17130 or csep:CP523_15675 or mev:Metev_1605.
- L-Glutamine + Chorismate <=> L-Glutamate + ADC in the cytosol. Aminodeoxychorismate Synthase (EC 2.6.1.85), encoded by cdf:CD630_14450 or cdf:CD630_14460.
- Dihydropteroate + ATP + L-Glutamate => Dihydrofolate + ADP + Phosphate + H+ in the cytosol. 7,8-dihydrofolate synthetase (EC 6.3.2.12, 6.3.2.17), encoded by cdf:CD630_32530.
- ADC => ABEE + Pyruvate + H+ in the cytosol. Aminodeoxychorismate Lyase (EC 4.1.3.38), encoded by cst:CLOST_1762 or cdf:CD630_14470.
- ABEE + 2-Amino-4-hydroxy-6-hydroxymethyl-7-8-dihydropteridinediphosphate => PPi + Dihydropteroate in the cytosol. (2-amino-4-hydroxy-7,8-dihydropteridin-6-yl)methyl-diphosphate:4-aminobenzoate 2-amino-4-hydroxydihydropteridine-6-methenyltransferase (EC 2.5.1.15), encoded by pdc:CDIF630_01614.
- ABEE + 6-hydroxymethyl dihydropterin <=> H2O + Dihydropteroate in the cytosol. 2-Amino-4-hydroxy-6-hydroxymethyl-7,8-dihydropteridine:4- (EC 2.5.1.15), encoded by pdc:CDIF630_01614.
- H2O + GTP => Formamidopyrimidine nucleoside triphosphate + H+ in the cytosol. Gtp 8,9-Hydrolase (EC 3.5.4.16), encoded by fva:FV113G1_34140 or ccoc:CCON33237_0885 or cdf:CD630_14490.
- H2O + Formamidopyrimidine nucleoside triphosphate <=> 2,5-Diaminopyrimidine nucleoside triphosphate + Formate + H+ in the cytosol. Formamidopyrimidine Nucleoside Triphosphate Amidohydrolase (EC 3.5.4.16), encoded by fva:FV113G1_34140 or ccoc:CCON33237_0885 or cdf:CD630_14490.
- 2,5-Diaminopyrimidine nucleoside triphosphate <=> 2,5-Diamino-6-(5'-triphosphoryl-3',4'-trihydroxy-2'-oxopentyl)- amino-4-oxopyrimidine in the cytosol. 2,5-Diaminopyrimidine Nucleoside Triphosphate Mutase (EC 3.5.4.16), encoded by fva:FV113G1_34140 or ccoc:CCON33237_0885 or cdf:CD630_14490.
- 2,5-Diamino-6-(5'-triphosphoryl-3',4'-trihydroxy-2'-oxopentyl)- amino-4-oxopyrimidine => H2O + 7,8-Dihydroneopterin 3'-triphosphate in the cytosol. 2-Amino-4-Hydroxy-6-(Erythro-1,2,3-Trihydroxypropyl) Dihydropteridine Triphosphate Hydrolase (EC 3.5.4.16), encoded by fva:FV113G1_34140 or ccoc:CCON33237_0885 or cdf:CD630_14490.
- 7,8-Dihydroneopterin 3'-triphosphate + 3 H2O => 3 Phosphate + 2 H+ + Dihydroneopterin in the cytosol. 2-Amino-4-Hydroxy-6-(Erythro-1,2,3-Trihydroxypropyl) Dihydropteridine Triphosphate Phosphohydrolase (Alkaline Optimum) (EC 3.1.3.1), encoded by llm:llmg_1854 or pmo:Pmob_1448.
- Dihydroneopterin <=> Glycolaldehyde + 6-hydroxymethyl dihydropterin in the cytosol. Dihydroneopterin Aldolase (EC 4.1.2.25), encoded by cdf:CD630_14510.
- 6-hydroxymethyl dihydropterin + ATP <=> 2-Amino-4-hydroxy-6-hydroxymethyl-7-8-dihydropteridinediphosphate + AMP + 2 H+ in the cytosol. 2-amino-4-hydroxy-6-hydroxymethyldihydropteridine diphosphokinase (EC 2.7.6.3), encoded by cdf:CD630_14520.